output (mishakula-group/BioEMMA_article): (4R)-carvone biosynthesis
Organism: an organism or community that the file does not name
3 reactions and 1 gene.

1. (-)-Limonene,NADPH:oxygen oxidoreductase (6-hydroxylating), EC 1.14.14.51
   H+ + O2 + NADPH + Limonene => H2O + NADP + (-)-trans-Carveol  (cytosol)
   Genes: GJPNBCKF_02336
   KEGG R02468, R06119; MetaNetX MNXR107529

2. (-)-trans-Carveol:NADP+ oxidoreductase, EC 1.1.1.243
   NADP + (-)-trans-Carveol <=> H+ + NADPH + Carvol  (cytosol)
   Genes: GJPNBCKF_02336
   KEGG R03114; MetaNetX MNXR107956

3. (R)-limonene,NADPH: oxygen oxidoreductase (6-hydroxylating), EC 1.14.14.51
   H+ + O2 + NADPH + (+)-Limonene => H2O + NADP + (+)-trans-Carveol  (cytosol)
   Genes: GJPNBCKF_02336
   KEGG R02468, R06119; MetaNetX MNXR107529